SRR9220139.asm1 (Gibbons-Lab/2021_microbiome_course_data), a genome-scale metabolic model of an organism or community that the file does not name: subsystems with one or two reactions
The model file names no subsystems; reactions are grouped by the subsystem or pathway that their identifiers have in BiGG, VMH, KEGG or MetaCyc, so a group may be only a fragment of its pathway.

Alternate Carbon
- H+ + L-Lactaldehyde + NADPH ⇌ 1,3-Propanediol + NADP+ in the cytosol. 1,3-propanediol dehydrogenase, encoded by k141_113_23.

Pantothenate and CoA biosynthesis
- 2-Dehydropantoate ⇌ 3-Methyl-2-oxobutanoate + Formaldehyde in the cytosol. 2-dehydropantoate formaldehyde-lyase (3-methyl-2-oxobutanoate-forming) (EC 2.1.2.11, 4.1.2.12), encoded by k141_237_2.
- Beta-Alanine + ATP + (R)-Pantoate → AMP + H+ + (R)-Pantothenate + Diphosphate in the cytosol. Pantoate---beta-alanine ligase (EC 6.3.2.1), encoded by k141_237_3.

Ubiquinone and other terpenoid-quinone biosynthesis
- 2-Oxoglutarate + H+ + Isochorismate ⇌ 2-Succinyl-6-hydroxy-2,4-cyclohexadiene-1-carboxylate + CO2 + Pyruvate in the cytosol. 2 succinyl 6 hydroxy 2 4 cyclohexadiene 1 carboxylate synthase (EC 2.2.1.9, 2.5.1.64, 4.1.1.71, 4.1.3.-, 4.2.99.20), encoded by k141_153_81.
- All-trans-Heptaprenyl diphosphate + Isopentenyl diphosphate → All-trans-Octaprenyl diphosphate + Diphosphate in the cytosol. R05611, encoded by k141_88_36.

Alanine, aspartate and glutamate metabolism
- 2-Oxoglutarate + Beta-Alanine ⇌ L-Glutamate + Malonate semialdehyde in the cytosol. 3-Aminopropanoate 2-oxoglutarate aminotransferase, encoded by k141_224_53 or k141_48_5.

Aromatic Compounds Degradation, B Ketoadipate pathway
- 3-Oxoadipate + Succinyl-CoA → 3-Oxoadipyl-CoA + Succinate in the cytosol. 3-oxoadipate CoA-transferase (EC 2.8.3.6), encoded by k141_153_32 and k141_153_33.

Benzoate degradation
- CoA + 3-Oxoadipyl-CoA → Acetyl-CoA + Succinyl-CoA in the cytosol. 3-oxoadipyl-CoA thiolase (EC 2.3.1.16, 2.3.1.174), encoded by k141_115_90 or k141_262_29.

Urea cycle and metabolism of amino groups
- 4-Aminobutanal + H2O + NADP+ ⇌ 4-Aminobutanoate + 2 H+ + NADPH in the cytosol. 4-Aminobutyraldehyde:NAD+ oxidoreductase (EC 1.2.1.3), encoded by k141_199_13.

Cofactor and Prosthetic Group Biosynthesis, Thiamine Metabolism
- 4-Hydroxy-benzyl alcohol + NAD+ ⇌ 4-Hydroxybenzaldehyde + H+ + NADH in the cytosol. 4 hydroxy benzyl alcohol dehydrogenase, no gene assigned.

PHB byosynthesis
- Acetoacetyl-CoA + H+ + NADPH ⇌ (R)-3-Hydroxybutyryl-CoA + NADP+ in the cytosol. Acetoacetyl CoA reductase (EC 1.1.1.36), encoded by k141_192_4.

Aminosugars metabolism
- N-Acetyl-D-glucosamine 6-phosphate ⇌ N-Acetyl-D-glucosamine 1-phosphate in the cytosol. Phosphoacetylglucosamine mutase (EC 5.4.2.3), encoded by k141_88_47.

Amino acid metabolism: Valine, Leucine and Isoleucine biosynthesis
- 2-(alpha-Hydroxyethyl)thiamine diphosphate + Pyruvate → (S)-2-Acetolactate + Thiamine diphosphate in the cytosol. Acetolactate synthase (step 2), encoded by k141_237_23 or k141_263_33 or k141_263_34.

Alternate Carbon, Butanediol Metabolism
- R Acetoin + CoA + NAD+ → Acetaldehyde + Acetyl-CoA + H+ + NADH in the cytosol. Acetoin dehydrogenase, encoded by k141_237_21 or k141_246_40.

Vitamins & Cofactor Biosynthesis
- Adenosyl cobinamide + H2O ⇌ Adenosyl-cobyric acid + 1-Aminopropan-2-ol in the cytosol. MNXR85327 (EC 3.5.1.90), no gene assigned.

Thiamine metabolism
- 5-amino-1-(5-phospho-D-ribosyl)imidazole + 2 H+ → 4-Amino-5-hydroxymethyl-2-methylpyrimidine + Glycolaldehyde + Phosphate in the cytosol. 4 amino 5 hydroxymethyl 2 methylpyrimidine synthetase, encoded by k141_143_15.
- L-Cysteine + 1-deoxy-D-xylulose + Oxidized ferredoxin + L-Tyrosine → 4-Hydroxy-benzyl alcohol + 4-Methyl-5-(2-hydroxyethyl)-thiazole + CO2 + Reduced ferredoxin + H2O + 2 H+ + Ammonium + Pyruvate in the cytosol. Thiazole synthesis from xylulose, encoded by k141_143_11.

Coenzymes and prosthetic groups
- 5-amino-1-(5-phospho-D-ribosyl)imidazole + H2O → 4-Amino-5-hydroxymethyl-2-methylpyrimidine + Glycolaldehyde + 0.5 O2 + Phosphate in the cytosol. 4 amino 5 hydroxymethyl 2 methylpyrimidine synthetase, encoded by k141_143_15.
- Dethiobiotin + 2 Sulfur → Biotin + Hydrogen sulfide in the cytosol. Biotin synthase (EC 2.8.1.6), encoded by k141_140_105.

IMP Biosynthesis
- 5-amino-1-(5-phospho-D-ribosyl)imidazole + CO2 ⇌ 5-amino-1-(5-phospho-D-ribosyl)imidazole-4-carboxylate + H+ in the cytosol. Phosphoribosylaminoimidazole carboxylase (EC 4.1.1.21), encoded by k141_121_10 or (k141_121_10 and k141_121_11).

Stickland Reaction
- (S)-3-Methyl-2-oxopentanoate + L-Glutamate ⇌ 2-Oxoglutarate + L-Isoleucine in the cytosol. Branched-chain-amino-acid transaminase, encoded by k141_115_6.
- 2-Oxoglutarate + D-Alanine ⇌ D-Glutamate + Pyruvate in the cytosol. D-alanine transaminase (EC 2.6.1.21), encoded by k141_115_6 or k141_118_80.

Ubiquinone Biosynthesis
- 2-Demethylmenaquinone 8 + S-Adenosyl-L-methionine + H+ → S-Adenosyl-L-homocysteine + Menaquinol 8 in the cytosol. S-adenosylmethione:2-demthylmenaquinone methyltransferase (menaquinone 8), encoded by k141_115_80.

beta-Alanine metabolism
- L-Carnosine + H2O → Beta-Alanine + L-Histidine in the cytosol. Nalpha-(beta-alanyl)-L-histidine hydrolase IR, encoded by k141_261_24.
- Beta-Alanine + Pyruvate ⇌ L-Alanine + Malonate semialdehyde in the cytosol. B alanine pyruvate aminotransferase (EC 2.6.1.18), encoded by k141_140_106.

Cofactor and Prosthetic Group Biosynthesis, Pantothenate and CoA Biosynthesis
- ATP + H+ + Pantetheine 4'-phosphate → Dephospho-CoA + Diphosphate in the cytosol. ATP:pantetheine-4'-phosphate adenylyltransferase (EC 2.7.7.3), encoded by k141_95_30.

Urea cycle/amino group metabolism
- L-Arginine + H2O → Ornithine + Urea in the cytosol. Arginase (EC 3.5.3.1), encoded by k141_87_34.

ARG transport
- L-Arginine [extracellular space] + Ornithine [cytosol] ⇌ L-Arginine [cytosol] + Ornithine [extracellular space]. Arginine/ornithine antiporter, encoded by k141_125_7.

Alternate Carbon and Nitrogen source, Ectoine Metabolism
- L-2,4-Diaminobutanoate + 2-Oxoglutarate + H+ ⇌ L-Aspartate 4-semialdehyde + L-Glutamate in the cytosol. DABA aminotransferase, encoded by k141_224_53.
- L-Aspartate 4-semialdehyde + H2O + NADP+ → L-Aspartate + 2 H+ + NADPH in the cytosol. L aspartate semialdehyde dehydrogenase  NADP, encoded by k141_48_4.

ROS Detoxification
- 2 Hydrogen peroxide → 2 H2O + O2 in the cytosol. Catalase (EC 1.11.1.21, 1.11.1.6), encoded by k141_118_40 or k141_76_48.
- 2 H+ + 2 Superoxide anion → Hydrogen peroxide + O2 in the cytosol. Superoxide dismutase (EC 1.15.1.1), encoded by k141_233_39 or k141_76_9.

Glycerolipid Synthesis
- CDP-Diacylglycerol Hp specific + H2O → CMP + 2 H+ + Phosphatidic acid Hp specific in the cytosol. CDAPPA HP (EC 3.6.1.26), encoded by k141_76_20.
- CTP + H+ + Phosphatidic acid Hp specific ⇌ CDP-Diacylglycerol Hp specific + Diphosphate in the cytosol. DASYN HP (EC 2.7.7.41), encoded by k141_4_3.

Other Amino Acid Metabolism
- Choline + NAD+ → Betaine aldehyde + H+ + NADH in the cytosol. Choline dehydrogenase (EC 1.1.1.1), encoded by k141_111_2 or k141_199_11.
- H+ + Ammonium hydroxide ⇌ H2O + Ammonium in the cytosol. NH4OH dissociation, no gene assigned.

Other function
- Choline + FAD → Betaine aldehyde + FADH2 in the cytosol. Choline dehydrogenase  FAD dependent (EC 1.1.99.1), encoded by k141_218_168.

Carbon metabolism
- Carbon monoxide + 2 Oxidized ferredoxin + H2O ⇌ CO2 + 2 Reduced ferredoxin + 2 H+ in the cytosol. MNXR26399, encoded by k141_244_5 and k141_244_7.

Sulfite metabolism
- Hydrogen cyanide + Thiosulfate → H+ + Sulfite + Thiocyanate in the cytosol. Cyanide sulfurtransferase (EC 2.8.1.1), encoded by k141_118_66 or k141_120_68 or k141_218_82 or k141_48_11.
- Mercaptopyruvate + Sulfite → Pyruvate + Thiosulfate in the cytosol. 3-Mercaptopyruvate:Cyanide Sulfurtransferase, encoded by k141_118_66.

UTP/CTP de novo Synthesis
- (S)-Dihydroorotate + Menaquinone 6 → Menaquinol 6 + Orotate in the cytosol. DHORD3 (EC 1.3.3.1), encoded by k141_226_181.

Alternate Carbon, Ascorbate and Aldarate Metabolism
- 2,5-diketo-D-gluconate + H+ + NADPH → 2-Dehydro-D-gluconate + NADP+ in the cytosol. 2 5 diketo D gluconate reductase, encoded by k141_242_3.

Pyrimidine catabolism
- 5,6-dihydrouracil + NADP+ ⇌ H+ + NADPH + Uracil in the cytosol. Dihydrouracil dehydrogenase (NADP) (EC 1.3.1.2), encoded by k141_176_14 or (k141_176_14 and k141_88_10).

Methionine Salvage
- 2,3-diketo-5-methylthio-1-phosphopentane + H2O → 1,2-Dihydroxy-5-(methylthio)pent-1-en-3-one + Phosphate in the cytosol. Enolase-phosphatase E1 (EC 3.1.3.77), no gene assigned.

Methane metabolism
- Formate + NAD+ → CO2 + NADH in the cytosol. Formate dehydrogenase (EC 1.2.1.2), encoded by k141_118_9 or k141_120_30 or k141_125_24 or k141_139_39 or k141_57_125 or k141_70_1 or (k141_189_7 and k141_70_1) or (k141_189_10 and k141_189_11 and k141_189_12 and k141_189_9).

Photosynthesis
- 2 Reduced ferredoxin + H+ + NADP+ ⇌ 2 Oxidized ferredoxin + NADPH in the cytosol. Ferredoxin---NADP+ reductase (EC 1.18.1.2), encoded by k141_246_38 or (k141_226_179 and k141_246_38).

Cholesterol metabolism
- Farnesyl diphosphate + Isopentenyl diphosphate → Geranylgeranyl diphosphate + Diphosphate in the cytosol. Farnesyltranstransferase (EC 2.5.1.29), encoded by k141_188_11 or k141_30_39 or k141_88_36.

Putative Transporters
- D-Glucarate [extracellular space] + H+ [extracellular space] → D-Glucarate [cytosol] + H+ [cytosol]. D-glucarate transport via proton symport, reversible, encoded by k141_262_87.
- 4-Aminobutanoate [cytosol] + L-Glutamate [extracellular space] ⇌ 4-Aminobutanoate [extracellular space] + L-Glutamate [cytosol]. 4-aminobutyrate/glutamate antiport, encoded by k141_45_2.

Glucan Metabolism
- Beta-1,3/1,4-glucan (Barley, n=4, Glc beta1->3,4 Glc) + 3 H2O → 4 D-Glucose in the cytosol. Glucan hydrolysis by beta-1,4- and beta-1,3 glucosidase, encoded by k141_47_17.
- Beta-1,3/1,4-glucan (Barley, n=6, Glc beta1->3,4 Glc) + 5 H2O → 6 D-Glucose in the cytosol. Glucan hydrolysis by beta-1,4- and beta-1,3 glucosidase, encoded by k141_47_17.

Calvin cycle/Pentose phosphate pathway
- (R)-S-Lactoylglutathione ⇌ Reduced glutathione + Methylglyoxal in the cytosol. Glyoxalase I; Ni-dependent (EC 4.4.1.5), encoded by k141_233_44.

Hydrogen production
- H+ + NADPH ⇌ Hydrogen + NADP+ in the cytosol. Bidirectional [NiFe] Hydrogenase (EC 1.12.1.3, 1.12.1.5), encoded by k141_153_97 and k141_226_154.

Phenylacetyl-CoA pathway
- (3S)-3-Hydroxyadipyl-CoA → Hydrogen + 3-Oxoadipyl-CoA in the cytosol. 3-hydroxyadipyl-CoA dehydrogenase, encoded by k141_124_5.

Teichoic acid biosynthesis
- All trans Hexaprenyl diphosphate + Isopentenyl diphosphate → All-trans-Heptaprenyl diphosphate + Diphosphate in the cytosol. Trans-hexaprenyltranstransferase (EC 2.5.1.-), encoded by k141_88_36.

Tyrosine metabolism
- 2-Hydroxyhepta-2-4-dienedioate ⇌ 2-Oxohept-3-ene-1,7-dioate in the cytosol. 2-hydroxyhepta-2,4-diene-1,7-dioate isomerase, encoded by k141_43_11.
- 2-Oxohept-3-ene-1,7-dioate + H2O → 2,4-Dihydroxyhept-2-enedioate in the cytosol. 2-oxo-hept-3-ene-1,7-dioate hydratase (EC 4.2.1.-), encoded by k141_204_9.

Transport of unknown mechanism
- Isobutanol [cytosol] → Isobutanol [extracellular space]. IBTOLt, no gene assigned.
- Phosphate [cytosol] → Phosphate [extracellular space]. Inorganic phosphate exchange, diffusion, encoded by k141_113_2.

Citrate cycle (TCA cycle)
- Isocitrate + NAD+ ⇌ 2-Oxoglutarate + CO2 + NADH in the cytosol. Isocitrate dehydrogenase (NAD) (EC 1.1.1.286, 1.1.1.41), encoded by k141_226_5.

Fatty acid elongation
- Acetyl-CoA + 20 H+ + 7 Malonyl CoA + 14 NADPH → 7 CO2 + 8 CoA + 6 H2O + Hexadecanoate (n-C16:0) + 14 NADP+ in the cytosol. B-ketoacyl synthetase (palmitate, n-C16:0) (EC 2.3.1.41, 2.3.1.85), encoded by k141_13_22 or (k141_226_50 and k141_226_54) or (k141_224_35 and k141_226_50 and k141_226_52 and k141_226_53) or (k141_226_50 and k141_226_52 and k141_226_53 and k141_226_54 and k141_233_78 and k141_30_46).

Laminarine Metabolism
- H2O + Laminaribiose → 2 D-Glucose in the cytosol. Laminaribiase, encoded by k141_47_17.

Cofactor and Prosthetic Group Biosynthesis, Terpenoid backbone biosynthesis
- 2-C-methyl-D-erythritol 4-phosphate + CTP + H+ → 4-(cytidine 5'-diphospho)-2-C-methyl-D-erythritol + Diphosphate in the cytosol. 2-C-methyl-D-erythritol 4-phosphate cytidylyltransferase, encoded by k141_48_93.

Inositol phosphate metabolism
- D-Glucose 6-phosphate → 1D-myo-Inositol 1-phosphate in the cytosol. Myo Inositol 1 phosphate synthase (EC 5.5.1.4), encoded by k141_135_3.

1 2 Propanediol Catabolism
- CoA + NAD+ + Propanal → H+ + NADH + Propanoyl-CoA in the cytosol. Methylmalonate-semialdehyde dehydrogenase (propanol) (EC 1.2.1.87), encoded by k141_204_10 or k141_219_43 or k141_93_12.

Inositol Metabolism
- CoA + Malonate semialdehyde + NAD+ → Acetyl-CoA + CO2 + NADH in the cytosol. Methylmalonate-semialdehyde dehydrogenase (malonic semialdehyde) (EC 1.2.1.18, 1.2.1.27), encoded by k141_219_43 or k141_93_12.

Mannitol Metabolism
- D-Mannitol + NAD+ → D-Fructose + H+ + NADH in the cytosol. Mannitol dehydrogenase (fructose) (EC 1.1.1.11, 1.1.1.67), encoded by k141_174_54.
- D-Mannitol + NAD+ ⇌ H+ + D-Mannose + NADH in the cytosol. Mannitol dehydrogenase (EC 1.1.1.255), encoded by k141_174_54.

Cofactor biosynthesis: Folate biosynthesis
- 2 H+ + 5,10-Methylenetetrahydrofolate + NADPH → 5-Methyltetrahydrofolate + NADP+ in the cytosol. 5, 10 methylenetetrahydrofolate reductase NADPH (EC 1.5.1.20), encoded by k141_18_10.

Nitrite metabolism
- Reduced ferredoxin + 2 H+ + Nitrate → Oxidized ferredoxin + H2O + Nitrite in the cytosol. NAR_syn_2, encoded by k141_125_24.
- Nitrate + Reduced thioredoxin → H2O + Nitrite + Oxidized thioredoxin in the cytosol. NTRARz, encoded by k141_201_22.

Other
- H+ + Ammonia ⇌ Ammonium in the cytosol. Ammomnium proton dissociation, spontaneous (no gene).

NO3 transport
- Nitrate [extracellular space] ⇌ Nitrate [cytosol]. Nitrate transport, extracellular, encoded by k141_153_43 or k141_153_62.

Biomass and maintenance functions
- ATP + H2O → ADP + H+ + Phosphate in the cytosol. Nucleoside-triphosphatase (ATP) (EC 3.6.1.15, 3.6.1.3, 3.6.1.5, 3.6.1.8, 3.6.3.1, 3.6.3.10, 3.6.3.11, 3.6.3.12, 3.6.3.14, 3.6.3.15, 3.6.3.16, 3.6.3.17, 3.6.3.18, 3.6.3.19, 3.6.3.2, 3.6.3.20, 3.6.3.21, 3.6.3.22, 3.6.3.23, 3.6.3.24, 3.6.3.25, 3.6.3.26, 3.6.3.27, 3.6.3.28, 3.6.3.29, 3.6.3.3, 3.6.3.30, 3.6.3.31, 3.6.3.32, 3.6.3.33, 3.6.3.34, 3.6.3.35, 3.6.3.36, 3.6.3.37, 3.6.3.38, 3.6.3.39, 3.6.3.4, 3.6.3.40, 3.6.3.41, 3.6.3.42, 3.6.3.43, 3.6.3.44, 3.6.3.46, 3.6.3.47, 3.6.3.48, 3.6.3.49, 3.6.3.5, 3.6.3.50, 3.6.3.51, 3.6.3.52, 3.6.3.53, 3.6.3.54, 3.6.3.6, 3.6.3.7, 3.6.3.8, 3.6.3.9, 3.6.4.1, 3.6.4.10, 3.6.4.11, 3.6.4.12, 3.6.4.13, 3.6.4.2, 3.6.4.3, 3.6.4.4, 3.6.4.5, 3.6.4.6, 3.6.4.7, 3.6.4.8, 3.6.4.9), encoded by k141_263_101 or k141_57_40.
- ATP + H2O → ADP + H+ + Phosphate in the cytosol. ATP maintenance requirement (EC 3.6.1.15, 3.6.1.3, 3.6.1.5), no gene assigned.

Tryptophan metabolism
- 2 Oxoadipate + CoA + NAD+ → CO2 + Glutaryl-CoA mitochondria + NADH in the cytosol. ODH2E, encoded by k141_140_160.
- 2-Oxoglutarate + L-Tryptophan ⇌ L-Glutamate + Indolepyruvate in the cytosol. Tryptophan transaminase (EC 2.6.1.27), encoded by k141_153_104 or k141_196_4 or k141_201_27 or k141_54_19.

Porphyrin and chlorophyll metabolism
- Dihydrosirohydrochlorin + NADP+ → H+ + NADPH + Sirohydrochlorin in the cytosol. PC2DHG, encoded by k141_218_31.

Gluconeogenesis
- H+ + Lipoamide + Pyruvate → S-Acetyldihydrolipoamide + CO2 in the cytosol. Pyruvate dehydrogenase (lipoamide) (EC 1.2.4.1), encoded by k141_237_23 or (k141_140_159 and k141_237_23) or (k141_140_159 and k141_182_3 and k141_237_23).
- S-Acetyldihydrolipoamide + CoA ⇌ Acetyl-CoA + Dihydrolipoamide in the cytosol. Pyruvate dehydrogenase (dihydrolipoamide) reversible (EC 2.3.1.12, 2.3.1.168), encoded by k141_140_159 or k141_237_22.

Phenylalanine metabolism
- H2O + O2 + Phenethylamine → Hydrogen peroxide + Ammonium + Phenylacetaldehyde in the cytosol. Phenethylamine oxidase (EC 1.4.3.21, 1.4.3.22, 1.4.3.4, 1.4.3.6), no gene assigned.
- FAD + H2O + D-phenylalanine + 2 H+ → FADH2 + Ammonium + Phenylpyruvate in the cytosol. D Amino acid dehydrogenase  phe D, encoded by k141_43_21.

Aromatic Compounds Degradation, Phenylacetyl CoA Catabolom
- H2O + Phenethylamine + Pyrroloquinoline-quinone → Ammonium + Phenylacetaldehyde + Reduced pyrroloquinoline-quinone in the periplasm. Phenethylamine pqq  oxidoreductase  deaminating, no gene assigned.

Pyruvate metabolism/TCA Reactions
- Bicarbonate + Phosphoenolpyruvate → Oxaloacetate + Phosphate in the cytosol. Phosphoenolpyruvate carboxylase, encoded by k141_76_61.

Glyoxylate Biosynthesis
- L 1 Pyrroline 3 hydroxy 5 carboxylate + H2O + H+ ⇌ L 4 Hydroxyglutamate semialdehyde in the cytosol. PHCHGS, no gene assigned.

Aromatic Compounds Degradation, Homogentisate pathway
- O2 + L-Phenylalanine + Tetrahydromonapterin → Dihydromonapterin + H2O + L-Tyrosine in the cytosol. L Phenylalanine tetrahydrobiopterinoxygen oxidoreductase  Tetrahydromonapterin, no gene assigned.

Phosphonate and phosphate metabolism
- H2O + NAD+ + Phosphonate ⇌ 3 H+ + NADH + Phosphate in the cytosol. PHNO, encoded by k141_57_101 or k141_57_102.

CoA Biosynthesis
- D-4'-Phosphopantothenate + ATP + L-Cysteine → N-((R)-4-Phosphopantothenoyl)-L-cysteine + AMP + H+ + Diphosphate in the cytosol. 4'-Phosphopantothenate:L-cysteine ligase (EC 6.3.2.5), encoded by k141_95_35.

Amino acid metabolism: Proline and Arginine metabolism
- 2-Oxoglutarate + O2 + L-Proline → Trans 4 Hydroxy L proline + CO2 + Succinate in the cytosol. Prolyl 4-hydroxylase (EC 1.14.11.2), no gene assigned.

Translation
- Alpha-D-Ribose 5-phosphate + Uracil → H2O + Pseudouridine 5 phosphate in the cytosol. Pseudouridylate synthase, encoded by k141_226_59 or k141_78_4.

Vitamin B6 metabolism
- H+ + NADPH + Pyridoxal → NADP+ + Pyridoxine in the cytosol. Pyridoxine:NADP+ 4-oxidoreductase (EC 1.1.1.65), encoded by k141_118_79 or k141_188_9.

Raffinose Metabolism
- H2O + Raffinose → D-Fructose + Melibiose in the cytosol. Raffinose hydrolyzing enzyme (EC 3.2.1.26), no gene assigned.

siderophore biosynthesis
- Isochorismate → Pyruvate + Salicylate in the cytosol. Salicylate synthase (EC 4.2.99.21), encoded by k141_13_29.

superoxide radicals degradation
- 2 H+ + 2 Superoxide anion → Hydrogen peroxide + O2 in the periplasm. Superoxide dismutase (EC 1.15.1.1), encoded by k141_233_49.

FUM transport
- Fumarate [extracellular space] + Succinate [cytosol] ⇌ Fumarate [cytosol] + Succinate [extracellular space]. Succinate:fumarate antiporter, encoded by k141_57_63.

Sulfur Cysteine and methionine metabolism
- 6 Reduced ferredoxin + 8 H+ + Sulfite → 6 Oxidized ferredoxin + 3 H2O + Hydrogen sulfide in the cytosol. Ferredoxin-sulfite reductase (EC 1.8.7.1), encoded by k141_48_110.

Aminosugar metabolism
- H2O + UDP-N-acetyl-D-glucosamine ⇌ N-Acetyl-D-mannosamine + H+ + UDP in the cytosol. UDP-N-acetyl-D-glucosamine 2-epimerase (Hydrolysis) (EC 3.2.1.183, 5.1.3.14, 5.1.3.7), encoded by k141_115_21 or k141_198_51 or k141_198_56.
- UDP-N-acetyl-D-glucosamine ⇌ UDP-N-acetyl-D-galactosamine in the cytosol. UDP-N-acetylglucosamine 4-epimerase (EC 5.1.3.2, 5.1.3.7), encoded by k141_140_122 or k141_198_51.

UREA CYCLE
- H2O + 2 H+ + Urea → CO2 + 2 Ammonium in the cytosol. Urease (EC 3.5.1.5), encoded by k141_48_67.